De Novo Triacylglycerol Biosynthesis TG(21:0/a-17:0/i-19:0) (SMP0102338, PW103378)

Organism: Mus musculus
Category: Metabolic

Description
A triglyceride (TG, triacylglycerol, TAG, or triacylglyceride) is an ester derived from glycerol and three fatty acids. Triglycerides are the main constituents of body fat in humans and other animals, as well as vegetable fat. They are also present in the blood to enable the bidirectional transference of adipose fat and blood glucose from the liver, and are a major component of human skin oils (Wikipedia). De novo biosynthesis of triglycerides is also known as the phosphatidic acid pathway, and it is mainly associated with the liver and adipose tissue. All membrane-localized enzymes are coloured dark green in the image. First, dihydroxyacetone phosphate (or glycerone phosphate) from glycolysis is used by the cytosolic enzyme glycerol-3-phosphate dehydrogenase [NAD(+)] to synthesize sn-glycerol 3-phosphate. Second, the mitochondrial outer membrane enzyme glycerol-3-phosphate acyltransferase esterifies an acyl-group to the sn-1 position of sn-glycerol 3-phosphate to form 1-acyl-sn-glycerol 3-phosphate (lysophosphatidic acid or LPA). The next three steps are localized to the endoplasmic reticulum membrane. The enzyme 1-acyl-sn-glycerol-3-phosphate acyltransferase converts LPA into phosphatidic acid (1,2-diacyl-sn-glycerol 3-phosphate) by esterifying an acyl-group to the sn-2 position of the glycerol backbone. Next, magnesium-dependent phosphatidate phosphatase catalyzes the conversion of phosphatidic acid into diacylglycerol. Last, the enzyme diacylglycerol O-acyltransferase synthesizes triacylglycerol from diacylglycerol and a fatty acyl-CoA.

Proteins
Diacylglycerol O-acyltransferase 1 (Dgat1, Q9Z2A7); Glycerol-3-phosphate acyltransferase 1, mitochondrial (Gpam, Q61586); Phosphatidate phosphatase LPIN1 (Lpin1, Q91ZP3); 1-acyl-sn-glycerol-3-phosphate acyltransferase beta (Agpat2, Q8K3K7); Glycerol-3-phosphate dehydrogenase [NAD(+)], cytoplasmic (Gpd1, P13707)

Metabolites
Anteisoheptadecanoyl-CoA; Coenzyme A; DG(21:0/a-17:0/0:0); Dihydroxyacetone phosphate; Glycerol 3-phosphate; Heneicosanoyl-CoA; Hydrogen Ion; Isononadecanoyl-CoA; LPA(21:0/0:0); NAD; NADH; PA(21:0/a-17:0); Phosphate; TG(21:0/a-17:0/i-19:0); Water

Reactions and transport
1. NADH + Dihydroxyacetone phosphate + Hydrogen Ion => NAD + Glycerol 3-phosphate; enzyme: Glycerol-3-phosphate dehydrogenase [NAD(+)], cytoplasmic (Gpd1)
2. Heneicosanoyl-CoA + Glycerol 3-phosphate => Coenzyme A + LPA(21:0/0:0); enzyme: Glycerol-3-phosphate acyltransferase 1, mitochondrial (Gpam)
3. Transport: LPA(21:0/0:0) [Mitochondrial Outer Membrane] => LPA(21:0/0:0) [Endoplasmic Reticulum Membrane]
4. Anteisoheptadecanoyl-CoA + LPA(21:0/0:0) => Coenzyme A + PA(21:0/a-17:0); enzyme: 1-acyl-sn-glycerol-3-phosphate acyltransferase beta (Agpat2)
5. Water + PA(21:0/a-17:0) => DG(21:0/a-17:0/0:0) + Phosphate; enzyme: Phosphatidate phosphatase LPIN1 (Lpin1)
6. DG(21:0/a-17:0/0:0) + Isononadecanoyl-CoA => Coenzyme A + TG(21:0/a-17:0/i-19:0); enzyme: Diacylglycerol O-acyltransferase 1 (Dgat1)

Linked pathways
Glycolysis via Dihydroxyacetone phosphate